A KEGG organism pathway
Organism: Hyphomicrobium denitrificans 1NES1 (Prokaryotes > Bacteria > Alphaproteobacteria > Hyphomicrobium)
Genes are placed on KEGG's reference pathway by orthology. The organism may not use every step.
Only part of this genome's gene assignments is listed here.

Reaction sequence 1:
1. L-Glutamate => gamma-L-Glutamyl-L-cysteine. ATP + L-Glutamate + L-Cysteine <=> ADP + Orthophosphate + gamma-L-Glutamyl-L-cysteine (R00894, EC 6.3.2.2). Catalysed by glutamate---cysteine ligase: HYPDE_36503.
2. gamma-L-Glutamyl-L-cysteine => Glutathione. ATP + gamma-L-Glutamyl-L-cysteine + Glycine <=> ADP + Orthophosphate + Glutathione (R00497, EC 6.3.2.3). Catalysed by glutathione synthase: HYPDE_39433.

Further reactions:
- NADPH + Glutathione disulfide => NADP+ + Glutathione. 2 Glutathione + NADP+ <=> Glutathione disulfide + NADPH + H+ (R00115, EC 1.8.1.7). Catalysed by glutathione reductase (NADPH): HYPDE_27253, HYPDE_31063.
- Glutathione => Glutathione disulfide. Hydrogen peroxide + 2 Glutathione <=> Glutathione disulfide + 2 H2O (R00274, EC 1.11.1.9). Catalysed by glutathione peroxidase: HYPDE_28713.
- Glutathione => Cys-Gly + L-Glutamate. Glutathione + H2O <=> Cys-Gly + L-Glutamate (R00494, EC 3.4.19.13). Catalysed by gamma-glutamyltranspeptidase / glutathione hydrolase: HYPDE_36953.
- Cys-Gly => Glycine + L-Cysteine. Cys-Gly + H2O <=> L-Cysteine + Glycine (R00899, EC 3.4.11.1, 3.4.11.2). Catalysed by leucyl aminopeptidase: HYPDE_24153, HYPDE_30378; aminopeptidase N: pepN (HYPDE_31953).
- Glutathione + L-Amino acid => (5-L-Glutamyl)-L-amino acid + Cys-Gly. Glutathione + L-Amino acid <=> Cys-Gly + (5-L-Glutamyl)-L-amino acid (R01262, EC 2.3.2.2). Catalysed by gamma-glutamyltranspeptidase / glutathione hydrolase: HYPDE_36953.
- Glutathione => Glutathione disulfide. Insulin + 2 Glutathione <=> Reduced insulin + Glutathione disulfide (R02824, EC 1.8.4.2). Catalysed by protein-disulfide reductase (glutathione): HYPDE_37723.
- RX + Glutathione => R-S-Glutathione. RX + Glutathione <=> Halide + R-S-Glutathione (R03522, EC 2.5.1.18). Catalysed by glutathione S-transferase: HYPDE_24503, HYPDE_25973, HYPDE_26558, HYPDE_33388, HYPDE_37443.
- R-S-Glutathione => R-S-Cysteinylglycine + L-Glutamate. R-S-Glutathione + H2O <=> R-S-Cysteinylglycine + L-Glutamate (R03916, EC 2.3.2.2). Catalysed by gamma-glutamyltranspeptidase / glutathione hydrolase: HYPDE_36953.
- R-S-Cysteinylglycine => S-Substituted L-cysteine + Glycine. R-S-Cysteinylglycine + H2O <=> S-Substituted L-cysteine + Glycine (R04951, EC 3.4.11.1, 3.4.11.2). Catalysed by leucyl aminopeptidase: HYPDE_24153, HYPDE_30378; aminopeptidase N: pepN.
- Glutathione => Glutathione disulfide. Protein dithiol + Glutathione disulfide <=> Protein disulfide + 2 Glutathione (R03915, EC 1.8.4.2). Catalysed by protein-disulfide reductase (glutathione): HYPDE_37723.
- Glutathione => Glutathione disulfide. 2 Glutathione + ROOH <=> Glutathione disulfide + H2O + ROH (R12578, EC 1.11.1.27). Catalysed by glutaredoxin/glutathione-dependent peroxiredoxin: HYPDE_38018.
- NADP+ => NADPH. Isocitrate + NADP+ <=> 2-Oxoglutarate + CO2 + NADPH + H+ (R00267, EC 1.1.1.42). Catalysed by isocitrate dehydrogenase: HYPDE_33618.
- NADP+ => NADPH. 6-Phospho-D-gluconate + NADP+ <=> D-Ribulose 5-phosphate + CO2 + NADPH + H+ (R01528, EC 1.1.1.44). Catalysed by 6-phosphogluconate dehydrogenase: HYPDE_26203.
- NADP+ => NADPH. beta-D-Glucose 6-phosphate + NADP+ <=> D-Glucono-1,5-lactone 6-phosphate + NADPH + H+ (R02736, EC 1.1.1.363, 1.1.1.49). Catalysed by glucose-6-phosphate 1-dehydrogenase: HYPDE_26198.
- L-Ornithine => Putrescine. L-Ornithine <=> Putrescine + CO2 (R00670, EC 4.1.1.17). Catalysed by ornithine decarboxylase: HYPDE_31108.

This pathway is Glutathione metabolism - Hyphomicrobium denitrificans 1NES1.
KEGG pathway hdt00480
Class: Metabolism > Metabolism of other amino acids

Modules complete in this genome:
- Glutathione biosynthesis, glutamate => glutathione (M00118)
